One subsystem of 1496.6008.PATRIC.KEGGprot.bhi (csbl/cdifficile_diet_interactions), a genome-scale metabolic model of an organism or community that the file does not name: 7 reactions and 4 genes.
The model file names no subsystems; reactions are grouped by the subsystem or pathway that their identifiers have in BiGG, VMH, KEGG or MetaCyc, so a group may be only a fragment of its pathway.
The model names genes by KEGG entries, such as bkw:BkAM31D_16425. These are probably homologs, not this organism's own genes.

- 3-Chloro-cis,cis-muconate + H+ <-> Protoanemonin + CO2 + Cl- in the cytosol. rxn03691 (EC 5.5.1.1), encoded by bkw:BkAM31D_16425.
- H2O + Chloroacetic acid <-> Glycolate + H+ + Cl- in the cytosol. Chloroacetic acid halidohydrolase (EC 3.8.1.2, 3.8.1.3), encoded by cdf:CD630_17350.
- H2O + Protoanemonin <-> cis-Acetylacrylate + H+ in the cytosol. Protoanemonin lactonohydrolase (EC 3.1.1.45), encoded by pla:Plav_2252 or mgy:MGMSRv2__3679.
- trans-4-Carboxymethylenebut-2-en-4-olide + H2O <-> Maleylacetate + H+ in the cytosol. 4-carboxymethylenebut-2-en-4-olide lactonohydrolase (EC 3.1.1.45), encoded by pla:Plav_2252 or mgy:MGMSRv2__3679.
- 4-Carboxymethylenebut-2-en-4-olide + H2O <-> H+ + Maleylacetate in the cytosol. 4-Carboxymethylenebut-2-en-4-olide lactonohydrolase (EC 3.1.1.45), encoded by pla:Plav_2252 or mgy:MGMSRv2__3679.
- 2,5-Dichloro-carboxymethylenebut-2-en-4-olide + H2O -> 2,5-Dichloro-4-oxohex-2-enedioate + H+ in the cytosol. 4-carboxymethylenebut-2-en-4-olide lactonohydrolase (EC 3.1.1.45), encoded by pla:Plav_2252 or mgy:MGMSRv2__3679.
- 2,3,5-Trichlorodienelactone + H2O -> 2,3,5-Trichloromaleylacetate + H+ in the cytosol. 2,3,5-trichlorodienelactone lactonohydrolase (EC 3.1.1.45), encoded by pla:Plav_2252 or mgy:MGMSRv2__3679.

Subsystem: Chlorocyclohexane and chlorobenzene degradation